Pathway: Microbial metabolism in diverse environments - Acetobacterium woodii
KEGG pathway awo01120
Organism: Acetobacterium woodii (Prokaryotes > Bacteria > Clostridia > Acetobacterium)
Genes are placed on KEGG's reference pathway by orthology. The organism may not use every step.
Class: Pathway map

## Reductive acetyl-CoA pathway (Wood-Ljungdahl pathway) (module M00377, complete in this genome)
1) CO2 <=> CO. CO + H2O + 2 Oxidized ferredoxin <=> CO2 + 2 Reduced ferredoxin + 2 H+ (R07157, EC 1.2.7.4). Catalysed by anaerobic carbon-monoxide dehydrogenase iron sulfur subunit: Awo_c19060, Awo_c25230; anaerobic carbon-monoxide dehydrogenase catalytic subunit: acsA (Awo_c10740), cooS (Awo_c19050).
2) From the substrate of step 1: CO2 <=> Formate. CO2 + Hydrogen <=> Formate (R12754, EC 1.17.98.5). Catalysed by formate dehydrogenase (hydrogenase) / hydrogen-dependent carbon dioxide reductase: fdhF1 (Awo_c08190), fdhF2 (Awo_c08210); iron hydrogenase HydA2: hydA2 (Awo_c08260).
3) Formate + Tetrahydrofolate <=> 10-Formyltetrahydrofolate. Tetrahydrofolate + Formate + ATP <=> ADP + Orthophosphate + 10-Formyltetrahydrofolate (R00943, EC 6.3.4.3). Catalysed by formate--tetrahydrofolate ligase: fhs2 (Awo_c08040), fhs1 (Awo_c09260).
4) 10-Formyltetrahydrofolate <=> 5,10-Methenyltetrahydrofolate. 5,10-Methenyltetrahydrofolate + H2O <=> 10-Formyltetrahydrofolate + H+ (R01655, EC 3.5.4.9). Catalysed by methylenetetrahydrofolate dehydrogenase (NADP+) / methenyltetrahydrofolate cyclohydrolase: folD (Awo_c09280).
5) 5,10-Methenyltetrahydrofolate <=> 5,10-Methylenetetrahydrofolate. 5,10-Methylenetetrahydrofolate + NADP+ <=> 5,10-Methenyltetrahydrofolate + NADPH (R01220, EC 1.5.1.5). Catalysed by methylenetetrahydrofolate dehydrogenase (NADP+) / methenyltetrahydrofolate cyclohydrolase: folD.
6) 5,10-Methylenetetrahydrofolate <=> 5-Methyltetrahydrofolate. 5-Methyltetrahydrofolate + NAD+ <=> 5,10-Methylenetetrahydrofolate + NADH + H+ (R07168, EC 1.5.1.54). Catalysed by methylenetetrahydrofolate reductase (NADH): metF (Awo_c09310).
7) CO + 5-Methyltetrahydrofolate <=> Tetrahydrofolate + Acetyl-CoA. 5-Methyltetrahydrofolate + Co(I) corrinoid protein + H+ <=> Methyl-Co(III) corrinoid protein + Tetrahydrofolate (R02289, EC 2.1.1.258). Catalysed by 5-methyltetrahydrofolate corrinoid/iron sulfur protein methyltransferase: mttA1 (Awo_c05180), mttA3 (Awo_c09210), acsE (Awo_c10730), mttA4 (Awo_c15660), mttA5 (Awo_c18280), Awo_c22740, mttB19 (Awo_c23260), mttA8 (Awo_c23750). Then: Acetyl-CoA + Co(I) corrinoid protein + H+ <=> CO + Methyl-Co(III) corrinoid protein + CoA (R08433, EC 2.3.1.169). Catalysed by acetyl-CoA synthase: acsB1 (Awo_c10760), acsB2 (Awo_c33680). Alternatively: Tetrahydrofolate + Acetyl-CoA <=> 5-Methyltetrahydrofolate + CoA + CO (R10243, EC 2.1.1.258, 2.3.1.169). Catalysed by acetyl-CoA decarbonylase/synthase, CODH/ACS complex subunit delta: acsD (Awo_c10710); acetyl-CoA decarbonylase/synthase, CODH/ACS complex subunit gamma: acsC (Awo_c10720); acetyl-CoA synthase: acsB1, acsB2; 5-methyltetrahydrofolate corrinoid/iron sulfur protein methyltransferase: mttA1, mttA3, acsE, mttA4, mttA5, Awo_c22740, mttB19, mttA8.

## Phosphate acetyltransferase-acetate kinase pathway, acetyl-CoA => acetate (module M00579, complete in this genome)
1) Acetyl-CoA <=> Acetyl phosphate. Acetyl-CoA + Orthophosphate <=> CoA + Acetyl phosphate (R00230, EC 2.3.1.8). Catalysed by putative phosphotransacetylase: pduL1 (Awo_c13200), pduL2 (Awo_c25830).
2) Acetyl phosphate <=> Acetate. ATP + Acetate <=> ADP + Acetyl phosphate (R00315, EC 2.7.2.1). Catalysed by acetate kinase: ackA (Awo_c21260).

## Reductive pentose phosphate cycle (Calvin cycle) (module M00165, partly present)
1) CO2 + D-Ribulose 1,5-bisphosphate <=> 3-Phospho-D-glycerate. Reaction R00024. No gene is listed for this step.
2) 3-Phospho-D-glycerate <=> 3-Phospho-D-glyceroyl phosphate. ATP + 3-Phospho-D-glycerate <=> ADP + 3-Phospho-D-glyceroyl phosphate (R01512, EC 2.7.2.3). Catalysed by phosphoglycerate kinase: pgk (Awo_c24520).
3) 3-Phospho-D-glyceroyl phosphate <=> D-Glyceraldehyde 3-phosphate. D-Glyceraldehyde 3-phosphate + Orthophosphate + NAD+ <=> 3-Phospho-D-glyceroyl phosphate + NADH + H+ (R01061, EC 1.2.1.12). Catalysed by glyceraldehyde 3-phosphate dehydrogenase (phosphorylating): gap (Awo_c24530).
4) D-Glyceraldehyde 3-phosphate <=> Glycerone phosphate (R01015, EC 5.3.1.1). Catalysed by triosephosphate isomerase (TIM): tpiA2 (Awo_c24510).
5) D-Glyceraldehyde 3-phosphate + Glycerone phosphate <=> D-Fructose 1,6-bisphosphate. D-Fructose 1,6-bisphosphate <=> Glycerone phosphate + D-Glyceraldehyde 3-phosphate (R01068, EC 4.1.2.13). Catalysed by fructose-bisphosphate aldolase, class I: fba5 (Awo_c33080); fructose-bisphosphate aldolase, class II: fba1 (Awo_c11050), fba4 (Awo_c17780), Awo_c23270.
6) D-Fructose 1,6-bisphosphate <=> D-Fructose 6-phosphate. D-Fructose 1,6-bisphosphate + H2O <=> D-Fructose 6-phosphate + Orthophosphate (R00762, EC 3.1.3.11). Catalysed by fructose-1,6-bisphosphatase III: fpb (Awo_c08060).
7) D-Fructose 6-phosphate + D-Glyceraldehyde 3-phosphate <=> D-Erythrose 4-phosphate + D-Xylulose 5-phosphate (R01067, EC 2.2.1.1). Catalysed by transketolase: tktA1 (Awo_c03710), tktB1 (Awo_c03720), tktA2 (Awo_c12470), tktB2 (Awo_c12480), tktB3 (Awo_c23280), tktA3 (Awo_c23290), tktB4 (Awo_c23310), tktA4 (Awo_c23320).
8) D-Erythrose 4-phosphate + Glycerone phosphate <=> Sedoheptulose 1,7-bisphosphate. Sedoheptulose 1,7-bisphosphate <=> Glycerone phosphate + D-Erythrose 4-phosphate (R01829, EC 4.1.2.13). Catalysed by fructose-bisphosphate aldolase, class I: fba5; fructose-bisphosphate aldolase, class II: fba1, fba4, Awo_c23270.
9) From the product of step 7: D-Erythrose 4-phosphate + D-Fructose 6-phosphate <=> Sedoheptulose 7-phosphate + D-Glyceraldehyde 3-phosphate. Reaction R08575. No gene is listed for this step.
10) From the product of step 8: Sedoheptulose 1,7-bisphosphate <=> Sedoheptulose 7-phosphate. Reaction R01845. No gene is listed for this step.
11) Sedoheptulose 7-phosphate + D-Glyceraldehyde 3-phosphate <=> D-Ribose 5-phosphate + D-Xylulose 5-phosphate (R01641, EC 2.2.1.1). Catalysed by transketolase: tktA1, tktB1, tktA2, tktB2, tktB3, tktA3, tktB4, tktA4.
12) D-Ribose 5-phosphate <=> D-Ribulose 5-phosphate (R01056, EC 5.3.1.6). Catalysed by ribose 5-phosphate isomerase B: ripB (Awo_c02120), rpiB (Awo_c08980), Awo_c23300.
13) From the product of step 11: D-Xylulose 5-phosphate <=> D-Ribulose 5-phosphate. D-Ribulose 5-phosphate <=> D-Xylulose 5-phosphate (R01529, EC 5.1.3.1). Catalysed by ribulose-phosphate 3-epimerase: rpe (Awo_c00080).
14) D-Ribulose 5-phosphate <=> D-Ribulose 1,5-bisphosphate. Reaction R01523. No gene is listed for this step.

## Reductive citrate cycle (Arnon-Buchanan cycle) (module M00173, partly present)
1) Acetyl-CoA <=> Pyruvate. 2 Reduced ferredoxin + Acetyl-CoA + CO2 + 2 H+ <=> 2 Oxidized ferredoxin + Pyruvate + CoA (R01196, EC 1.2.7.1, 1.2.7.11). Catalysed by 2-oxoglutarate/2-oxoacid ferredoxin oxidoreductase subunit alpha: porA (Awo_c06210); 2-oxoglutarate/2-oxoacid ferredoxin oxidoreductase subunit beta: porB (Awo_c06200); pyruvate-ferredoxin/flavodoxin oxidoreductase: nifJ (Awo_c24330). Alternatively: Pyruvate + CoA + Oxidized flavodoxin <=> Acetyl-CoA + CO2 + Reduced flavodoxin (R10866, EC 1.2.8.1). Catalysed by pyruvate-ferredoxin/flavodoxin oxidoreductase: nifJ.
2) Pyruvate <=> Phosphoenolpyruvate. ATP + Pyruvate + Orthophosphate <=> AMP + Phosphoenolpyruvate + Diphosphate (R00206, EC 2.7.9.1). Catalysed by pyruvate, orthophosphate dikinase: ppdK1 (Awo_c13780), ppdk2 (Awo_c32170).
3) Phosphoenolpyruvate <=> Oxaloacetate. Reaction R00345. No gene is listed for this step.
* Alternative to steps 2-3: Pyruvate <=> Oxaloacetate. ATP + Pyruvate + HCO3- <=> ADP + Orthophosphate + Oxaloacetate (R00344, EC 6.4.1.1). Catalysed by pyruvate carboxylase: pyc (Awo_c26160).
4) Oxaloacetate <=> (S)-Malate. Reaction R00342. No gene is listed for this step.
5) (S)-Malate <=> Fumarate. (S)-Malate <=> Fumarate + H2O (R01082, EC 4.2.1.2). Catalysed by fumarate hydratase subunit alpha: fumA (Awo_c13650); fumarate hydratase subunit beta: fumB (Awo_c13660).
6) Fumarate <=> Succinate. Reaction R02164 or R00402. No gene is listed for this step.
7) Succinate <=> Succinyl-CoA. Reaction R00405. No gene is listed for this step.
8) Succinyl-CoA <=> 2-Oxoglutarate. 2 Reduced ferredoxin + Succinyl-CoA + CO2 + 2 H+ <=> 2 Oxidized ferredoxin + 2-Oxoglutarate + CoA (R01197, EC 1.2.7.11, 1.2.7.3). Catalysed by 2-oxoglutarate/2-oxoacid ferredoxin oxidoreductase subunit alpha: porA; 2-oxoglutarate/2-oxoacid ferredoxin oxidoreductase subunit beta: porB.
9) 2-Oxoglutarate <=> Isocitrate. Reaction R00267. No gene is listed for this step.
10) Isocitrate <=> cis-Aconitate. Isocitrate <=> cis-Aconitate + H2O (R01900, EC 4.2.1.3). Catalysed by aconitate hydratase A / 2-methylisocitrate dehydratase: acnA (Awo_c03540).
11) cis-Aconitate <=> Citrate. Citrate <=> cis-Aconitate + H2O (R01325, EC 4.2.1.3). Catalysed by aconitate hydratase A / 2-methylisocitrate dehydratase: acnA.
12) Citrate <=> (3S)-Citryl-CoA. Reaction R01322. No gene is listed for this step.
13) (3S)-Citryl-CoA <=> Oxaloacetate + Acetyl-CoA. Reaction R00354. No gene is listed for this step.

## Pentose phosphate pathway (Pentose phosphate cycle) (module M00004, partly present)
1) beta-D-Glucose 6-phosphate <=> D-Glucono-1,5-lactone 6-phosphate. Reaction R02736 or R10907. No gene is listed for this step.
2) D-Glucono-1,5-lactone 6-phosphate <=> 6-Phospho-D-gluconate. Reaction R02035. No gene is listed for this step.
3) 6-Phospho-D-gluconate <=> D-Ribulose 5-phosphate. Reaction R01528 or R10221. No gene is listed for this step.
4) D-Ribulose 5-phosphate <=> D-Xylulose 5-phosphate. Reaction R01529 (rpe), as in step 13 of module M00165.
5) From the product of step 3: D-Ribulose 5-phosphate <=> D-Ribose 5-phosphate. Reaction R01056 (ripB, rpiB, Awo_c23300), as in step 12 of module M00165.
6) D-Ribose 5-phosphate + D-Xylulose 5-phosphate <=> Sedoheptulose 7-phosphate + D-Glyceraldehyde 3-phosphate. Reaction R01641 (tktA1, tktB1, tktA2, tktB2, tktB3, tktA3, tktB4, tktA4), as in step 11 of module M00165.
7) Sedoheptulose 7-phosphate + D-Glyceraldehyde 3-phosphate <=> D-Erythrose 4-phosphate + D-Fructose 6-phosphate. Reaction R08575. No gene is listed for this step.
8) D-Erythrose 4-phosphate + D-Xylulose 5-phosphate <=> D-Fructose 6-phosphate + D-Glyceraldehyde 3-phosphate. Reaction R01067 (tktA1, tktB1, tktA2, tktB2, tktB3, tktA3, tktB4, tktA4), as in step 7 of module M00165.
9) D-Fructose 6-phosphate <=> alpha-D-Glucose 6-phosphate. alpha-D-Glucose 6-phosphate <=> D-Fructose 6-phosphate (R13199, EC 5.3.1.9). Catalysed by glucose-6-phosphate isomerase: pgi (Awo_c24430).
10) alpha-D-Glucose 6-phosphate <=> beta-D-Glucose 6-phosphate (R02739, EC 5.3.1.9). Catalysed by glucose-6-phosphate isomerase: pgi.

## Further reactions
* Acetyl-CoA <=> Malonyl-CoA. ATP + Acetyl-CoA + HCO3- <=> ADP + Orthophosphate + Malonyl-CoA (R00742, EC 6.4.1.2). Catalysed by acetyl-CoA carboxylase, biotin carboxylase subunit: accC (Awo_c19130); acetyl-CoA carboxylase carboxyl transferase subunit alpha: accA (Awo_c19110); acetyl-CoA carboxylase carboxyl transferase subunit beta: accD (Awo_c19120); acetyl-CoA carboxylase biotin carboxyl carrier protein: accB (Awo_c19150).
* Propenoyl-CoA <=> Propanoyl-CoA. Propanoyl-CoA + NADP+ <=> Propenoyl-CoA + NADPH + H+ (R00919, EC 1.3.1.-). Catalysed by acrylyl-CoA reductase (NADPH): Awo_c08960.
* Acetaldehyde <=> Acetyl-CoA. Acetaldehyde + CoA + NAD+ <=> Acetyl-CoA + NADH + H+ (R00228, EC 1.2.1.10). Catalysed by acetaldehyde dehydrogenase / alcohol dehydrogenase: adhE (Awo_c06310).
* Oxaloacetate + Acetyl-CoA <=> Citrate. Citrate + CoA <=> Acetyl-CoA + H2O + Oxaloacetate (R00351, EC 2.3.3.5). Catalysed by 2-methylcitrate synthase: Awo_c19610.
* 2-Oxoglutarate <=> L-Glutamate. L-Glutamate + NADP+ + H2O <=> 2-Oxoglutarate + Ammonia + NADPH + H+ (R00248, EC 1.4.1.13, 1.4.1.3). Catalysed by glutamate dehydrogenase (NAD(P)+): gdhA (Awo_c03800); glutamate synthase (NADPH) large chain: gltA (Awo_c07380); glutamate synthase (NADPH) small chain: gltB (Awo_c07370), Awo_c27180.
* 5-Aminopentanoate <=> 5-Oxopentanoate. 5-Aminopentanoate + 2-Oxoglutarate <=> 5-Oxopentanoate + L-Glutamate (R02274, EC 2.6.1.48). Catalysed by 4-aminobutyrate aminotransferase / (S)-3-amino-2-methylpropionate transaminase / 5-aminovalerate transaminase: gabT2 (Awo_c17310).
* Glycine <=> L-Serine. 5,10-Methylenetetrahydrofolate + Glycine + H2O <=> Tetrahydrofolate + L-Serine (R00945, EC 2.1.2.1). Catalysed by glycine hydroxymethyltransferase: glyA (Awo_c14260).
* D-Glycerate <=> 2-Phospho-D-glycerate. D-Glycerate + ATP <=> 2-Phospho-D-glycerate + ADP (R08572, EC 2.7.1.165). Catalysed by glycerate 2-kinase: glxK (Awo_c14560).
* 2-Phospho-D-glycerate <=> Phosphoenolpyruvate. 2-Phospho-D-glycerate <=> Phosphoenolpyruvate + H2O (R00658, EC 4.2.1.11). Catalysed by enolase 1/2/3: eno (Awo_c06340).
* Phenylacetic acid <=> Phenylacetyl-CoA. ATP + Phenylacetic acid + CoA <=> AMP + Diphosphate + Phenylacetyl-CoA (R02539, EC 6.2.1.30). Catalysed by phenylacetate-CoA ligase: paaK1 (Awo_c03270), paaK2 (Awo_c06320), paaK3 (Awo_c23870).
* CO2 <=> Formylmethanofuran. Formylmethanofuran + 2 Oxidized ferredoxin + H2O <=> Methanofuran + 2 Reduced ferredoxin + CO2 + 2 H+ (R03015, EC 1.2.7.12). Catalysed by formylmethanofuran dehydrogenase subunit E: Awo_c09520, fwdE (Awo_c10580).
* Acetyl-CoA <=> 5-Methyl-5,6,7,8-tetrahydromethanopterin. Acetyl-CoA + 5,6,7,8-Tetrahydromethanopterin <=> CoA + 5-Methyl-5,6,7,8-tetrahydromethanopterin + CO (R09096). Catalysed by acetyl-CoA decarbonylase/synthase, CODH/ACS complex subunit delta: acsD; acetyl-CoA decarbonylase/synthase, CODH/ACS complex subunit gamma: acsC.
* (2R)-3-Sulfolactate <=> 3-Sulfopyruvate. (2R)-3-Sulfolactate + NAD+ <=> 3-Sulfopyruvate + NADH + H+ (R07136, EC 1.1.1.337). Catalysed by L-2-hydroxycarboxylate dehydrogenase (NAD+): mdh (Awo_c16770).
* L-Aspartate <=> 4-Phospho-L-aspartate. ATP + L-Aspartate <=> ADP + 4-Phospho-L-aspartate (R00480, EC 2.7.2.4). Catalysed by aspartate kinase: lysC1 (Awo_c02820), lysC2 (Awo_c18770).
* 4-Phospho-L-aspartate <=> L-Aspartate 4-semialdehyde. L-Aspartate 4-semialdehyde + Orthophosphate + NADP+ <=> 4-Phospho-L-aspartate + NADPH + H+ (R02291, EC 1.2.1.11). Catalysed by aspartate-semialdehyde dehydrogenase: asd (Awo_c18800).
* Trimethylamine <=> 2-(Methylthio)ethanesulfonate. Trimethylamine + Coenzyme M <=> 2-(Methylthio)ethanesulfonate + Dimethylamine (R09124, EC 2.1.1.250). Catalysed by trimethylamine---corrinoid protein Co-methyltransferase: mttB3 (Awo_c05430), mttB4 (Awo_c05440), mttB5 (Awo_c05470), mttB21 (Awo_c27930), mttB22 (Awo_c27940); trimethylamine corrinoid protein: mttC6 (Awo_c07550).
* D-Fructose 6-phosphate <=> D-Fructose 1,6-bisphosphate. ATP + D-Fructose 6-phosphate <=> ADP + D-Fructose 1,6-bisphosphate (R00756, EC 2.7.1.11). Catalysed by 6-phosphofructokinase 1: pfkA (Awo_c12790).
* Sulfite <=> Hydrogen sulfide. Hydrogen sulfide + 3 NADP+ + 3 H2O <=> Sulfite + 3 NADPH + 3 H+ (R00858, EC 1.8.1.2). Catalysed by anaerobic sulfite reductase subunit C: asrC (Awo_c17660); anaerobic sulfite reductase subunit A: asrA (Awo_c17680); anaerobic sulfite reductase subunit B: asrB (Awo_c17670).
* Methanol <=> 2-(Methylthio)ethanesulfonate. Methanol + Coenzyme M <=> 2-(Methylthio)ethanesulfonate + H2O (R09098, EC 2.1.1.90). Catalysed by methanol---5-hydroxybenzimidazolylcobamide Co-methyltransferase: mttB18 (Awo_c22760).
* CO <=> Acetyl-CoA. Acetyl-CoA + Tetrahydrosarcinapterin <=> CoA + 5-Methyl-H4SPT + CO (R10219). Catalysed by acetyl-CoA decarbonylase/synthase, CODH/ACS complex subunit delta: acsD; acetyl-CoA decarbonylase/synthase, CODH/ACS complex subunit gamma: acsC.
* (Z)-But-2-ene-1,2,3-tricarboxylate <=> (2S,3R)-3-Hydroxybutane-1,2,3-tricarboxylate. (2S,3R)-3-Hydroxybutane-1,2,3-tricarboxylate <=> (Z)-But-2-ene-1,2,3-tricarboxylate + H2O (R04425, EC 4.2.1.99). Catalysed by aconitate hydratase A / 2-methylisocitrate dehydratase: acnA.
* Acetaldehyde <=> Acetate. Acetaldehyde + NAD+ + H2O <=> Acetate + NADH + H+ (R00710, EC 1.2.1.3). Catalysed by aldehyde dehydrogenase (NAD+): aldH (Awo_c33720).
* Acetylene <=> Ethylene. Acetylene + Reduced ferredoxin + 2 H+ + ATP + H2O <=> Ethylene + Oxidized ferredoxin + ADP + Orthophosphate (R05496, EC 1.18.6.1). Catalysed by nitrogenase delta subunit: anfG (Awo_c06970); nitrogenase molybdenum-iron protein alpha chain: anfD (Awo_c06980), nifD (Awo_c07910); nitrogenase iron protein NifH: nifH1 (Awo_c00100), anfH (Awo_c07010), nifH2 (Awo_c07940); nitrogenase molybdenum-iron protein beta chain: anfK (Awo_c06960), nifK (Awo_c07900).
* Pyruvate <=> Phosphoenolpyruvate. ATP + Pyruvate <=> ADP + Phosphoenolpyruvate (R00200, EC 2.7.1.40). Catalysed by pyruvate kinase: pyk (Awo_c12800).
* Pyruvate <=> Acetyl-CoA. Pyruvate + CoA + NAD+ <=> Acetyl-CoA + CO2 + NADH + H+ (R00209, EC 1.2.1.104). Catalysed by dihydrolipoyl dehydrogenase: acoL1 (Awo_c01690), lpdA1 (Awo_c09320), lpdA2 (Awo_c12540), pdhD (Awo_c23400), acoL2 (Awo_c29400); pyruvate dehydrogenase E2 component (dihydrolipoyllysine-residue acetyltransferase): acoC1 (Awo_c01700), pdhC1 (Awo_c12530), pdhC2 (Awo_c23410), acoC2 (Awo_c29410), pdhC3 (Awo_c29600).
* L-Glutamate <=> L-Glutamine. 2 L-Glutamate + NADP+ <=> L-Glutamine + 2-Oxoglutarate + NADPH + H+ (R00114, EC 1.4.1.13). Catalysed by glutamate synthase (NADPH) large chain: gltA; glutamate synthase (NADPH) small chain: gltB, Awo_c27180.
* L-Glutamate <=> 2-Oxoglutarate. L-Glutamate + NAD+ + H2O <=> 2-Oxoglutarate + Ammonia + NADH + H+ (R00243, EC 1.4.1.3). Catalysed by glutamate dehydrogenase (NAD(P)+): gdhA.
* 2-Oxoglutarate <=> Succinyl-CoA. 2-Oxoglutarate + CoA + NAD+ <=> Succinyl-CoA + CO2 + NADH + H+ (R08549, EC 1.2.1.105). Catalysed by dihydrolipoyl dehydrogenase: acoL1, lpdA1, lpdA2, pdhD, acoL2.
* L-Glutamate <=> 4-Aminobutanoate. L-Glutamate <=> 4-Aminobutanoate + CO2 (R00261, EC 4.1.1.15). Catalysed by glutamate decarboxylase: gad (Awo_c03370).
* 4-Aminobutanoate <=> Succinate semialdehyde. 4-Aminobutanoate + 2-Oxoglutarate <=> Succinate semialdehyde + L-Glutamate (R01648, EC 2.6.1.19). Catalysed by 4-aminobutyrate aminotransferase / (S)-3-amino-2-methylpropionate transaminase / 5-aminovalerate transaminase: gabT2.
* L-Glutamyl-tRNA(Glu) <=> (S)-4-Amino-5-oxopentanoate. L-Glutamyl-tRNA(Glu) + NADPH + H+ <=> (S)-4-Amino-5-oxopentanoate + tRNA(Glu) + NADP+ (R04109, EC 1.2.1.70). Catalysed by glutamyl-tRNA reductase: hemA (Awo_c30310).
* (S)-4-Amino-5-oxopentanoate <=> 5-Aminolevulinate. 5-Aminolevulinate <=> (S)-4-Amino-5-oxopentanoate (R02272, EC 5.4.3.8). Catalysed by glutamate-1-semialdehyde 2,1-aminomutase: hemL (Awo_c30270).
* 5-Aminolevulinate <=> Porphobilinogen. 2 5-Aminolevulinate <=> Porphobilinogen + 2 H2O (R00036, EC 4.2.1.24). Catalysed by porphobilinogen synthase: hemB (Awo_c30280).
* Hydroxymethylbilane <=> Uroporphyrinogen III. Hydroxymethylbilane <=> Uroporphyrinogen III + H2O (R03165, EC 4.2.1.75). Catalysed by uroporphyrinogen III methyltransferase / synthase: hemCD (Awo_c30290).
* Uroporphyrinogen III <=> Precorrin 2. 2 S-Adenosyl-L-methionine + Uroporphyrinogen III <=> 2 S-Adenosyl-L-homocysteine + Precorrin 2 (R03194, EC 2.1.1.107). Catalysed by uroporphyrinogen III methyltransferase / synthase: hemCD.
* Isocitrate <=> 2-Oxoglutarate. Isocitrate + NAD+ <=> 2-Oxoglutarate + CO2 + NADH + H+ (R00709, EC 1.1.1.41). Catalysed by isocitrate dehydrogenase (NAD+): icd (Awo_c24380).
* 3-Phospho-D-glycerate <=> 3-Phosphonooxypyruvate. 3-Phospho-D-glycerate + NAD+ <=> 3-Phosphonooxypyruvate + NADH + H+ (R01513, EC 1.1.1.95). Catalysed by D-3-phosphoglycerate dehydrogenase / 2-oxoglutarate reductase: serA1 (Awo_c07830), serA2 (Awo_c28170).
* Glycerone phosphate <=> Methylglyoxal. Glycerone phosphate <=> Methylglyoxal + Orthophosphate (R01016, EC 4.2.3.3). Catalysed by methylglyoxal synthase: mgsA (Awo_c00940).
* D-Ribose 5-phosphate <=> 5-Phospho-alpha-D-ribose 1-diphosphate. ATP + D-Ribose 5-phosphate <=> AMP + 5-Phospho-alpha-D-ribose 1-diphosphate (R01049, EC 2.7.6.1). Catalysed by ribose-phosphate pyrophosphokinase: prs (Awo_c30000).
* L-Serine <=> O-Acetyl-L-serine. L-Serine + Acetyl-CoA <=> O-Acetyl-L-serine + CoA (R00586, EC 2.3.1.30). Catalysed by serine O-acetyltransferase: sat (Awo_c04240).
* Hydrogen sulfide + O-Acetyl-L-serine <=> Acetate + L-Cysteine. O-Acetyl-L-serine + Hydrogen sulfide <=> L-Cysteine + Acetate (R00897, EC 2.5.1.47). Catalysed by cysteine synthase: cysK1 (Awo_c00930), cysK3 (Awo_c26610).
* L-Serine <=> 5,10-Methylenetetrahydromethanopterin. L-Serine + 5,6,7,8-Tetrahydromethanopterin <=> 5,10-Methylenetetrahydromethanopterin + Glycine + H2O (R09099, EC 2.1.2.1). Catalysed by glycine hydroxymethyltransferase: glyA.
* 2-Phospho-D-glycerate <=> 3-Phospho-D-glycerate (R01518, EC 5.4.2.12). Catalysed by 2,3-bisphosphoglycerate-independent phosphoglycerate mutase: pgm3 (Awo_c24500).
* alpha-D-Glucose 6-phosphate <=> beta-D-Fructose 6-phosphate (R02740, EC 5.3.1.9). Catalysed by glucose-6-phosphate isomerase: pgi.
* Formate <=> CO2. Formate + NAD+ <=> H+ + CO2 + NADH (R00519, EC 1.17.1.9). Catalysed by formate dehydrogenase major subunit: nuoG (Awo_c21410).
* Formylmethanofuran <=> Formate. Formylmethanofuran + H2O <=> Formate + Methanofuran (R08060, EC 1.2.7.12). Catalysed by formylmethanofuran dehydrogenase subunit E: Awo_c09520, fwdE.
* Methylamine <=> N-Methyl-L-glutamate. Methylamine + L-Glutamate <=> Ammonia + N-Methyl-L-glutamate (R01586, EC 2.1.1.21). Catalysed by methylamine---glutamate N-methyltransferase subunit A: glxB (Awo_c07180); methylamine---glutamate N-methyltransferase subunit B: glxC (Awo_c07190); methylamine---glutamate N-methyltransferase subunit C: glxD (Awo_c07200).
* Coenzyme F420 <=> Reduced coenzyme F420. Coenzyme F420 + Hydrogen <=> Reduced coenzyme F420 (R03025, EC 1.12.98.1). Catalysed by coenzyme F420 hydrogenase subunit beta: frhB (Awo_c13400).
* Coenzyme F420 <=> Coenzyme F420-3. ATP + Coenzyme F420 + L-Glutamate <=> ADP + Coenzyme F420-3 + Orthophosphate (R09401, EC 6.3.2.32). Catalysed by gamma-F420-2:alpha-L-glutamate ligase: Awo_c26080, Awo_c26090.
* L-Aspartate 4-semialdehyde <=> (2S,4S)-4-Hydroxy-2,3,4,5-tetrahydrodipicolinate. L-Aspartate 4-semialdehyde + Pyruvate <=> (2S,4S)-4-Hydroxy-2,3,4,5-tetrahydrodipicolinate + H2O (R10147, EC 4.3.3.7). Catalysed by 4-hydroxy-tetrahydrodipicolinate synthase: dapA (Awo_c18790).
* Xanthine <=> Urate. Xanthine + NAD+ + H2O <=> Urate + NADH + H+ (R02103, EC 1.17.1.4). Catalysed by xanthine dehydrogenase small subunit: xdhA2 (Awo_c33560); xanthine dehydrogenase large subunit: xdhB (Awo_c33550).
* Ammonia <=> L-Glutamine. ATP + L-Glutamate + Ammonia <=> ADP + Orthophosphate + L-Glutamine (R00253, EC 6.3.1.2). Catalysed by glutamine synthetase: glnA1 (Awo_c01900), glnA2 (Awo_c01920), glnA3 (Awo_c06740), glnA4 (Awo_c07170).
* 3'-Phosphoadenylyl sulfate <=> Adenylyl sulfate. 3'-Phosphoadenylyl sulfate + H2O <=> Adenylyl sulfate + Orthophosphate (R00508, EC 3.1.3.7). Catalysed by bifunctional oligoribonuclease and PAP phosphatase NrnA: Awo_c19470.
* Hydrogen sulfide <=> Sulfite. Sulfite + 3 NADH + 3 H+ <=> Hydrogen sulfide + 3 NAD+ + 3 H2O (R10146). Catalysed by anaerobic sulfite reductase subunit C: asrC; anaerobic sulfite reductase subunit A: asrA; anaerobic sulfite reductase subunit B: asrB.
* Nitrogen <=> Ammonia. 16 ATP + Nitrogen + 8 Reduced ferredoxin + 8 H+ + 16 H2O <=> 16 Orthophosphate + 16 ADP + 8 Oxidized ferredoxin + 2 Ammonia + Hydrogen (R05185, EC 1.18.6.1). Catalysed by nitrogenase delta subunit: anfG; nitrogenase molybdenum-iron protein alpha chain: anfD, nifD; nitrogenase iron protein NifH: nifH1, anfH, nifH2; nitrogenase molybdenum-iron protein beta chain: anfK, nifK.
* Carbamoyl phosphate <=> Ammonia + CO2. ATP + Ammonia + HCO3- <=> ADP + Carbamoyl phosphate + H2O (R00150, EC 2.7.2.2). Catalysed by carbamate kinase: arcC (Awo_c12270).
* D-Glucose 1-phosphate <=> UDP-glucose. UTP + D-Glucose 1-phosphate <=> Diphosphate + UDP-glucose (R00289, EC 2.7.7.9). Catalysed by UTP--glucose-1-phosphate uridylyltransferase: galU (Awo_c02260).
* UDP-glucose <=> UDP-glucuronate. UDP-glucose + H2O + 2 NAD+ <=> UDP-glucuronate + 2 NADH + 2 H+ (R00286, EC 1.1.1.22). Catalysed by UDPglucose 6-dehydrogenase: tuaD (Awo_c02250), rkpK (Awo_c13420), ugd (Awo_c20930).
* Ethanol <=> Acetaldehyde. Ethanol + NAD+ <=> Acetaldehyde + NADH + H+ (R00754, EC 1.1.1.1). Catalysed by acetaldehyde dehydrogenase / alcohol dehydrogenase: adhE; alcohol dehydrogenase: adh6 (Awo_c25410).
* D-Fructose 1-phosphate <=> Glycerone phosphate. D-Fructose 1-phosphate <=> Glycerone phosphate + D-Glyceraldehyde (R02568, EC 4.1.2.13). Catalysed by fructose-bisphosphate aldolase, class I: fba5; fructose-bisphosphate aldolase, class II: fba1, fba4, Awo_c23270.
* beta-D-Glucose <=> beta-D-Glucose 6-phosphate. ATP + beta-D-Glucose <=> ADP + beta-D-Glucose 6-phosphate (R01600, EC 2.7.1.2). Catalysed by glucokinase: glcK (Awo_c22830).
* alpha-D-Glucose <=> alpha-D-Glucose 6-phosphate. ATP + alpha-D-Glucose <=> ADP + alpha-D-Glucose 6-phosphate (R01786, EC 2.7.1.2). Catalysed by glucokinase: glcK.
* D-Glucose 1-phosphate <=> alpha-D-Glucose 6-phosphate (R00959, EC 5.4.2.2). Catalysed by phosphoglucomutase: pgm1 (Awo_c02270).
* Butanal <=> Butanoyl-CoA. Butanal + CoA + NAD+ <=> Butanoyl-CoA + NADH + H+ (R01172, EC 1.2.1.10). Catalysed by acetaldehyde dehydrogenase / alcohol dehydrogenase: adhE.
* Pyridoxamine <=> Pyridoxal. Pyridoxamine + H2O + Oxygen <=> Pyridoxal + Ammonia + Hydrogen peroxide (R01710, EC 1.4.3.5). Catalysed by pyridoxamine 5'-phosphate oxidase: pdxH (Awo_c18070).
* Pyridoxine <=> Pyridoxal. Pyridoxine + Oxygen <=> Pyridoxal + Hydrogen peroxide (R01711, EC 1.4.3.5). Catalysed by pyridoxamine 5'-phosphate oxidase: pdxH.
* L-Homoserine <=> O-Phospho-L-homoserine. ATP + L-Homoserine <=> ADP + O-Phospho-L-homoserine (R01771, EC 2.7.1.39). Catalysed by homoserine kinase: thrB (Awo_c02790).
* O-Phospho-L-homoserine <=> L-Threonine. O-Phospho-L-homoserine + H2O <=> L-Threonine + Orthophosphate (R01466, EC 4.2.3.1). Catalysed by threonine synthase: thrC (Awo_c02800).
* L-Threonine <=> Glycine. L-Threonine <=> Glycine + Acetaldehyde (R00751, EC 4.1.2.48). Catalysed by threonine aldolase: ltaA (Awo_c16250).
* L-Homoserine <=> L-Aspartate 4-semialdehyde. L-Homoserine + NAD+ <=> L-Aspartate 4-semialdehyde + NADH + H+ (R01773, EC 1.1.1.3). Catalysed by homoserine dehydrogenase: hom (Awo_c02810).
* L-Homoserine <=> L-Aspartate 4-semialdehyde. L-Homoserine + NADP+ <=> L-Aspartate 4-semialdehyde + NADPH + H+ (R01775, EC 1.1.1.3). Catalysed by homoserine dehydrogenase: hom.
* L-Homoserine <=> O-Succinyl-L-homoserine. Succinyl-CoA + L-Homoserine <=> CoA + O-Succinyl-L-homoserine (R01777, EC 2.3.1.46). Catalysed by homoserine O-succinyltransferase/O-acetyltransferase: metA (Awo_c05980).
* N-Succinyl-LL-2,6-diaminoheptanedioate <=> LL-2,6-Diaminoheptanedioate. N-Succinyl-LL-2,6-diaminoheptanedioate + H2O <=> Succinate + LL-2,6-Diaminoheptanedioate (R02734, EC 3.5.1.18). Catalysed by succinyl-diaminopimelate desuccinylase: Awo_c00640, Awo_c00650, dapE (Awo_c12310).
* meso-2,6-Diaminoheptanedioate <=> L-Lysine. meso-2,6-Diaminoheptanedioate <=> L-Lysine + CO2 (R00451, EC 4.1.1.20). Catalysed by diaminopimelate decarboxylase: lysA (Awo_c17610).
* L-Fuculose 1-phosphate <=> (S)-Lactaldehyde + Glycerone phosphate. L-Fuculose 1-phosphate <=> Glycerone phosphate + (S)-Lactaldehyde (R02262, EC 4.1.2.17). Catalysed by L-fuculose-phosphate aldolase: fucA (Awo_c07840).
* D-Fructose <=> D-Fructose 1-phosphate. Protein N(pi)-phospho-L-histidine + D-Fructose <=> Protein histidine + D-Fructose 1-phosphate (R03232, EC 2.7.1.202). Catalysed by fructose PTS system EIIBC or EIIC component: fruA (Awo_c03340).
* D-Allose 6-phosphate <=> D-Allulose 6-phosphate (R09030, EC 5.3.1.6). Catalysed by ribose 5-phosphate isomerase B: ripB, rpiB, Awo_c23300.
* O-Phospho-L-serine <=> 3-Phosphonooxypyruvate. O-Phospho-L-serine + 2-Oxoglutarate <=> 3-Phosphonooxypyruvate + L-Glutamate (R04173, EC 2.6.1.52). Catalysed by phosphoserine aminotransferase: serC (Awo_c28180).
* 2,3,4,5-Tetrahydrodipicolinate <=> (2S,4S)-4-Hydroxy-2,3,4,5-tetrahydrodipicolinate. 2,3,4,5-Tetrahydrodipicolinate + NAD+ + H2O <=> (2S,4S)-4-Hydroxy-2,3,4,5-tetrahydrodipicolinate + NADH + H+ (R04198, EC 1.17.1.8). Catalysed by 4-hydroxy-tetrahydrodipicolinate reductase: dapB1 (Awo_c18780).
* 2,3,4,5-Tetrahydrodipicolinate <=> (2S,4S)-4-Hydroxy-2,3,4,5-tetrahydrodipicolinate. 2,3,4,5-Tetrahydrodipicolinate + NADP+ + H2O <=> (2S,4S)-4-Hydroxy-2,3,4,5-tetrahydrodipicolinate + NADPH + H+ (R04199, EC 1.17.1.8). Catalysed by 4-hydroxy-tetrahydrodipicolinate reductase: dapB1.
* N-Succinyl-LL-2,6-diaminoheptanedioate <=> N-Succinyl-2-L-amino-6-oxoheptanedioate. N-Succinyl-LL-2,6-diaminoheptanedioate + 2-Oxoglutarate <=> N-Succinyl-2-L-amino-6-oxoheptanedioate + L-Glutamate (R04475, EC 2.6.1.17). Catalysed by acetylornithine/N-succinyldiaminopimelate aminotransferase: gabT1 (Awo_c12080), argD1 (Awo_c13580), argD2 (Awo_c17340).
* Chloroacetaldehyde <=> Chloroacetic acid. Chloroacetaldehyde + NAD+ + H2O <=> Chloroacetic acid + NADH + H+ (R05286, EC 1.2.1.3). Catalysed by aldehyde dehydrogenase (NAD+): aldH.
* trans-3-Chloro-2-propene-1-ol <=> trans-3-Chloroallyl aldehyde. trans-3-Chloro-2-propene-1-ol + NAD+ <=> trans-3-Chloroallyl aldehyde + NADH + H+ (R05233, EC 1.1.1.1). Catalysed by acetaldehyde dehydrogenase / alcohol dehydrogenase: adhE; alcohol dehydrogenase: adh6.
* trans-3-Chloroallyl aldehyde <=> trans-3-Chloroacrylic acid. trans-3-Chloroallyl aldehyde + H2O <=> trans-3-Chloroacrylic acid + 2 H+ (R05237, EC 1.2.1.3). Catalysed by aldehyde dehydrogenase (NAD+): aldH.
* cis-3-Chloro-2-propene-1-ol <=> cis-3-Chloroallyl aldehyde. cis-3-Chloro-2-propene-1-ol + NAD+ <=> cis-3-Chloroallyl aldehyde + NADH + H+ (R05234, EC 1.1.1.1). Catalysed by acetaldehyde dehydrogenase / alcohol dehydrogenase: adhE; alcohol dehydrogenase: adh6.
* cis-3-Chloroallyl aldehyde <=> cis-3-Chloroacrylic acid. cis-3-Chloroallyl aldehyde + H2O <=> cis-3-Chloroacrylic acid + 2 H+ (R05238, EC 1.2.1.3). Catalysed by aldehyde dehydrogenase (NAD+): aldH.
* Phenylpropanoate <=> trans-Cinnamate. Phenylpropanoate + NAD+ <=> trans-Cinnamate + NADH + H+ (R02252, EC 1.3.1.31). Catalysed by 2-enoate reductase: enr2 (Awo_c31510), enr3 (Awo_c32990), enr4 (Awo_c34040).
* Lactoyl-CoA <=> (S)-Lactate. Lactoyl-CoA + Acetate <=> (S)-Lactate + Acetyl-CoA (R05508, EC 2.8.3.1). Catalysed by propionate CoA-transferase: carA2 (Awo_c15700).
* 1-Hydroxymethylnaphthalene <=> 1-Naphthaldehyde. 1-Hydroxymethylnaphthalene + NAD+ <=> 1-Naphthaldehyde + NADH + H+ (R06917, EC 1.1.1.1). Catalysed by acetaldehyde dehydrogenase / alcohol dehydrogenase: adhE; alcohol dehydrogenase: adh6.
* (2-Naphthyl)methanol <=> 2-Naphthaldehyde. (2-Naphthyl)methanol + NAD+ <=> 2-Naphthaldehyde + NADH + H+ (R06927, EC 1.1.1.1). Catalysed by acetaldehyde dehydrogenase / alcohol dehydrogenase: adhE; alcohol dehydrogenase: adh6.
* 3-Hydroxy-5-oxohexanoate <=> 3-Hydroxy-5-oxohexanoyl-CoA. 3-Hydroxy-5-oxohexanoate + Acetyl-CoA <=> 3-Hydroxy-5-oxohexanoyl-CoA + Acetate (R07832, EC 2.8.3.8). Catalysed by acetate CoA/acetoacetate CoA-transferase alpha subunit: ctfA (Awo_c10970); acetate CoA/acetoacetate CoA-transferase beta subunit: ctfB (Awo_c10980).
* 2,4-Diamino-6-nitrotoluene <=> 2,4-Diamino-6-hydroxylaminotoluene (R08034, EC 1.2.7.4). Catalysed by anaerobic carbon-monoxide dehydrogenase iron sulfur subunit: Awo_c19060, Awo_c25230; anaerobic carbon-monoxide dehydrogenase catalytic subunit: acsA, cooS.

## Other genes on the map
* metV (Awo_c09300): 5,10-methylene-THF reductase small subunit MetV [K25007]
* rnfC2 (Awo_c09290): electron transport complex protein RnfC2 [K25008; EC 7.-.-.-]

## Modules complete in this genome
* Reductive acetyl-CoA pathway (Wood-Ljungdahl pathway) (M00377)
* Phosphate acetyltransferase-acetate kinase pathway, acetyl-CoA => acetate (M00579)
* Nitrogen fixation, nitrogen => ammonia (M00175)
